NceranaePA08_1199 (maureencarey/paradigm): Glutamate metabolism
Organism: an organism or community that the file does not name
5 reactions and 3 genes.
The model file names no subsystems; reactions are grouped by the subsystem or pathway that their identifiers have in BiGG, VMH, KEGG or MetaCyc, so a group may be only a fragment of its pathway.

1. Glutamate synthase (NADPH) (GLUSy), EC 1.4.1.13
   2-Oxoglutarate + L-Glutamine + H+ + NADPH -> 2 L-Glutamate + NADP+  (cytosol)
   Genes: AAJ76_4700032557-t41_1-p1

2. UDP N acetylglucosamine diphosphorylase (UDPACGLP), EC 2.7.7.23
   N-Acetyl-D-glucosamine 1-phosphate + H+ + UTP -> Diphosphate + UDP-N-acetyl-D-galactosamine  (cytosol)
   Genes: AAJ76_1100063833-t41_1-p1

3. Chitin synthase (CHTNS)
   UDP-N-acetyl-D-galactosamine -> Chitin monomer + H+ + UDP  (cytosol)
   Genes: AAJ76_2000118999-t41_1-p1

4. Glutamate synthase  NADH2 (GLUSx), EC 1.4.1.14
   2-Oxoglutarate + L-Glutamine + H+ + NADH -> 2 L-Glutamate + NAD+  (cytosol)
   Genes: AAJ76_4700032557-t41_1-p1

5. GLUS F420 (GLUS_F420)
   2-Oxoglutarate + Coenzyme ferredoxin 420-2 (reduced) + L-Glutamine -> Coenzyme ferredoxin 420-2 (oxidized) + 2 L-Glutamate  (cytosol)
   Genes: AAJ76_4700032557-t41_1-p1

Genes: AAJ76_4700032557-t41_1-p1, AAJ76_2000118999-t41_1-p1, AAJ76_1100063833-t41_1-p1